starch degradation II in an organism or community that the file does not name
Subsystem of 374_genome (pavan-kumar-s/community_modelling), a genome-scale metabolic model of an organism or community that the file does not name. It holds 4 reactions and 2 genes.

1. Amylomaltase (maltotriose) (rxn08126_c0), EC 2.4.1.25, 2.4.1.3
   Maltose + Amylotriose ⇌ D-Glucose + Maltotetraose  (cytosol)
   Genes: NODE_1_20369_18897 or NODE_1_941811_943067
   MetaNetX MNXR95800

2. Amylomaltase (maltotetraose) (rxn08127_c0), EC 2.4.1.25, 2.4.1.3
   Maltose + Maltotetraose ⇌ D-Glucose + Maltopentaose  (cytosol)
   Genes: NODE_1_20369_18897 or NODE_1_941811_943067
   MetaNetX MNXR95801

3. Amylomaltase (maltopentaose) (rxn08128_c0), EC 2.4.1.25, 2.4.1.3
   Maltose + Maltopentaose ⇌ D-Glucose + Maltohexaose  (cytosol)
   Genes: NODE_1_20369_18897 or NODE_1_941811_943067
   MetaNetX MNXR95802

4. Amylomaltase (maltohexaose) (rxn08129_c0), EC 2.4.1.25, 2.4.1.3
   Maltose + Maltohexaose ⇌ D-Glucose + Maltoheptaose  (cytosol)
   Genes: NODE_1_20369_18897 or NODE_1_941811_943067
   MetaNetX MNXR95803

Genes: NODE_1_20369_18897, NODE_1_941811_943067